One subsystem of SRR9220600.asm1 (Gibbons-Lab/2021_microbiome_course_data), a genome-scale metabolic model of an organism or community that the file does not name: 4 reactions and 8 genes.
The model file names no subsystems; reactions are grouped by the subsystem or pathway that their identifiers have in BiGG, VMH, KEGG or MetaCyc, so a group may be only a fragment of its pathway.

reaction | equation | compartment | EC | gene rule | PMID
HPA permease | 3 Hydroxyphenylacetic acid C8H8O3 [periplasm] + H+ [periplasm] → 3 Hydroxyphenylacetic acid C8H8O3 [cytosol] + H+ [cytosol] | several | - | k141_39_27 | -
HPA monooxygenase | 3 Hydroxyphenylacetic acid C8H8O3 + H+ + Nicotinamide adenine dinucleotide - reduced + O2 → 3-4-Dihydroxyphenylacetate + H2O + Nicotinamide adenine dinucleotide | cytosol | 1.14.13.3, 1.14.14.9 | k141_39_24 and k141_39_25 | -
OPET decarboxylase | 5-Carboxy-2-oxohept-3-enedioate + H+ → 2-Hydroxyhepta-2-4-dienedioate + CO2 | cytosol | - | k141_39_33 | -
Phenylacetic acid transport via outer membrane porin | Phenylacetic acid [extracellular space] ⇌ Phenylacetic acid [periplasm] | several | - | k141_110_201 or k141_123_4 or k141_68_435 or k141_88_95 | -

Subsystem: Aromatic Acid Breakdown